Carbapenem biosynthesis - Methanosarcina sp. MTP4
KEGG pathway metm00332
Organism: Methanosarcina sp. MTP4 (Prokaryotes > Archaea > Methanobacteriota > Methanosarcina)
Projected from a reference pathway through KEGG orthologs, so not all of it need apply to this organism.
Class: Metabolism > Biosynthesis of other secondary metabolites

Carbapenems are broad-spectrum beta-lactam antibiotics, which are often considered as the antibiotics of last resort. A naturally occurring carbapenem, thienamycin, was first discovered in Streptomyces cattleya. This diagram shows how a simple carbapenem, carbapenem-3-carboxylate, is synthesized from malonyl-CoA and pyrroline-5-carboxylate. For structurally complex carbapenems, such as thienamycin, olivanic acid, epi-thienamycin and carbapenems of the OA-6129 group, uncertainty remains about the mechanism and timing for the inversion of the C-5 carbapenam bridgehead, the desaturation of the C-2/C-3 bond and the attachment of the C-2 and C-6 side chains.

## Reactions
* L-Glutamate => L-Glutamyl 5-phosphate. ATP + L-Glutamate <=> ADP + L-Glutamyl 5-phosphate (R00239, EC 2.7.2.11). Catalysed by glutamate 5-kinase: MSMTP_0534.
* L-Glutamyl 5-phosphate => L-Glutamate 5-semialdehyde. L-Glutamate 5-semialdehyde + Orthophosphate + NADP+ <=> L-Glutamyl 5-phosphate + NADPH + H+ (R03313, EC 1.2.1.41). Catalysed by glutamate-5-semialdehyde dehydrogenase: MSMTP_0533.

## Compounds on the reference map, across all species
CoA; L-Glutamate; Malonyl-CoA; L-Cysteine; L-Proline; Pantetheine; Pantetheine 4'-phosphate; L-Glutamate 5-semialdehyde; L-Glutamyl 5-phosphate; (S)-1-Pyrroline-5-carboxylate; Thienamycin; (5R)-Carbapen-2-em-3-carboxylate; Epithienamycin E; (2S,5S)-trans-Carboxymethylproline; (3S,5S)-Carbapenam-3-carboxylic acid; 8-Dehydroxythienamycin; Northienamycin; OA-6129 B1; OA-6129 B2; N-Acetylthienamycin; Epithienamycin F; OA-6129 A; OA-6129 C; MM 4550; Deacetylepithienamycin F; C20817; C20818; C20819; 2,3-Dihydrothienamycin; C20821; C20822; C20823

## Related pathways
* Arginine and proline metabolism
